One subsystem of Model Exported from COBRA Toolbox (emilpaulitz/PCM), a genome-scale metabolic model of an organism or community that the file does not name: 3 reactions.

1. phosphatic acid phosphatase, EC 3.1.3.4
   H2O, water [chloroplast] + [GP1001] PA(16:0/16:0) [chloroplastMembrane] → Orthophosphate [chloroplast] + [GL0201] DG(16:0/16:0) [chloroplastMembrane]
   Evidence: PMID 17652095
   KEGG R02239

2. phosphatic acid phosphatase, EC 3.1.3.4
   H2O, water [chloroplast] + [GP1001] PA(18:1(9Z)/16:0), prokaryotic [chloroplastMembrane] → Orthophosphate [chloroplast] + [GL0201] DG(18:1(9Z)/16:0), prokaryotic [chloroplastMembrane]
   Evidence: PMID 17652095
   KEGG R02239

3. phosphatic acid phosphatase, EC 3.1.3.4
   H2O, water [chloroplast] + [GP1001] PA(18:1(9Z)_18:2(9Z,12Z)) [chloroplastMembrane] → Orthophosphate [chloroplast] + [GL0201] DG(18:1(9Z)_18:2(9Z,12Z)) [chloroplastMembrane]
   Evidence: PMID 17652095
   KEGG R02239

Subsystem: diacylglycerol synthesis, chloroplast